One subsystem of LLm2 (Chrats-Melkonian/mi_cheese), a genome-scale metabolic model of an organism or community that the file does not name: 3 reactions and 5 genes.
The model file names no subsystems; reactions are grouped by the subsystem or pathway that their identifiers have in BiGG, VMH, KEGG or MetaCyc, so a group may be only a fragment of its pathway.

1. 6-phospho-beta-galactosidase
   H2O + Lactose-6-phosphate -> D-Glucose + D-Galactose 6-phosphate  (cytosol)
   Genes: CHCC6086_ID_21_18

2. Galactose-6-phosphate isomerase
   D-Galactose 6-phosphate <-> D-Tagatose 6-phosphate  (cytosol)
   Genes: CHCC6086_ID_21_23 and CHCC6086_ID_21_24

3. Galactose 1 phosphate uridylyltransferase, EC 2.7.7.64
   Alpha-D-Galactose 1-phosphate + H+ + UTP <-> Diphosphate + UDPgalactose  (cytosol)
   Genes: CHCC6086_ID_1_60 or CHCC6086_ID_23_19

Genes: CHCC6086_ID_21_18, CHCC6086_ID_21_23, CHCC6086_ID_21_24, CHCC6086_ID_1_60, CHCC6086_ID_23_19

Subsystem: Galactose metabolism